Path2Models BMID000000140712: Arginine and proline metabolism
Organism: Neisseria meningitidis serogroup B (strain MC58)
45 reactions and 45 genes.
The model assigns no subsystems; reactions are grouped by the KEGG pathway of their KEGG reaction, so a group may be only a fragment of its pathway. Arrows are two-way because the pipeline did not curate directions.

1. 2-(Nomega-L-arginino)succinate arginine-lyase (fumarate-forming), EC 4.3.2.1
   L-argininium(1+) + fumarate(2-) <=> (N(omega)-L-arginino)succinate(1-)  (intracellular)
   Genes: NMB0637 or MetaCyc_GHGG_663_MONOMER
   KEGG R01086

2. L-Citrulline:L-aspartate ligase (AMP-forming), EC 6.3.4.5
   H(+) + diphosphate(3-) + AMP + (N(omega)-L-arginino)succinate(1-) <=> L-citrulline zwitterion + ATP + L-aspartate(1-)  (intracellular)
   Genes: NMB2129 or MetaCyc_GHGG_2194_MONOMER
   KEGG R01954

3. Carbamoyl-phosphate:L-ornithine carbamoyltransferase, EC 2.1.3.3
   H(+) + L-citrulline zwitterion + phosphate <=> L-ornithinium(1+) + carbamoyl phosphate(2-)  (intracellular)
   Genes: NMB1573 or MetaCyc_GHGG_1614_MONOMER
   KEGG R01398

4. N2-Acetyl-L-ornithine:L-glutamate N-acetyltransferase, EC 2.3.1.35
   L-ornithinium(1+) + N-acetyl-L-glutamate(2-) <=> N(2)-acetyl-L-ornithine zwitterion + L-glutamate  (intracellular)
   Genes: NMB2005 or MetaCyc_GHGG_2062_MONOMER
   KEGG R02282

5. N2-Acetyl-L-ornithine:2-oxoglutarate aminotransferase, EC 2.6.1.11
   2-oxoglutarate + N(2)-acetyl-L-ornithine zwitterion <=> 2-acetamido-5-oxopentanoate + L-glutamate  (intracellular)
   Genes: NMB1371 or MetaCyc_GHGG_1409_MONOMER
   KEGG R02283

6. N-acetyl-L-glutamate-5-semialdehyde:NADP+ 5-oxidoreductase (phosphrylating), EC 1.2.1.38
   H(+) + N-acetyl-L-gamma-glutamyl phosphate(3-) + NADPH <=> 2-acetamido-5-oxopentanoate + NADP(+) + phosphate  (intracellular)
   Genes: NMB1787 or MetaCyc_GHGG_1842_MONOMER
   KEGG R03443

7. L-Glutamate:NADP+ oxidoreductase (deaminating), EC 1.4.1.13, 1.4.1.2, 1.4.1.3, 1.4.1.4
   H2O + NADP(+) + L-glutamate <=> H(+) + NH4(+) + 2-oxoglutarate + NADPH  (intracellular)
   Genes: NMB1710 or NMB0540 or NMB1476 or MetaCyc_GHGG_1765_MONOMER
   KEGG R00248

8. L-glutamate:NAD+ oxidoreductase (deaminating), EC 1.4.1.2, 1.4.1.3, 1.4.1.4
   H2O + NAD(+) + L-glutamate <=> H(+) + NADH(2-) + NH4(+) + 2-oxoglutarate  (intracellular)
   Genes: NMB1476 or NMB1710 or NMB0540 or MetaCyc_GHGG_1516_MONOMER
   KEGG R00243

9. L-erythro-4-hydroxyglutamate:2-oxoglutarate aminotransferase, EC 2.6.1.1, 2.6.1.23
   2-oxoglutarate + 4-hydroxy-L-glutamate(1-) <=> L-glutamate + D-4-hydroxy-2-oxoglutarate  (intracellular)
   Genes: NMB0540
   KEGG R05052

10. D-4-Hydroxy-2-oxoglutarate glyoxylate-lyase, EC 4.1.1.3, 4.1.2.14, 4.1.3.16
   pyruvate + glyoxylate <=> D-4-hydroxy-2-oxoglutarate  (intracellular)
   Genes: NMB1394
   KEGG R00471

11. D-Aspartate:2-oxoglutarate aminotransferase, EC 2.6.1.21
   4-hydroxy-L-glutamate(1-) + oxaloacetate <=> D-4-hydroxy-2-oxoglutarate + D-aspartate(1-)  (intracellular)
   Genes: NMB0540
   KEGG R05053

12. L-Glutamate:ammonia ligase (ADP-forming), EC 6.3.1.2
   H(+) + L-glutamine zwitterion + ADP + phosphate <=> NH4(+) + ATP + L-glutamate  (intracellular)
   Genes: NMB0359 or MetaCyc_GHGG_381_MONOMER
   KEGG R00253

13. (S)-1-pyrroline-5-carboxylate:NAD+ oxidoreductase, EC 1.5.1.-, 1.5.1.12
   2 H2O + (S)-1-pyrroline-5-carboxylate + NAD(+) <=> H(+) + NADH(2-) + L-glutamate  (intracellular)
   Genes: NMB0401
   KEGG R00707

14. (S)-1-pyrroline-5-carboxylate:NADP+ oxidoreductase, EC 1.5.1.12
   2 H2O + (S)-1-pyrroline-5-carboxylate + NADP(+) <=> H(+) + NADPH + L-glutamate  (intracellular)
   Genes: NMB0401 or MetaCyc_GHGG_423_MONOMER
   KEGG R00708

15. acetyl-CoA:L-glutamate N-acetyltransferase, EC 2.1.4.1, 2.3.1.1
   H(+) + CoA + N-acetyl-L-glutamate(2-) <=> acetyl-CoA(4-) + L-glutamate  (intracellular)
   Genes: NMB1876 or NMB2005 or MetaCyc_GHGG_1932_MONOMER or MetaCyc_GHGG_2062_MONOMER
   KEGG R00259

16. L-Glutamate 5-semialdehyde:NAD+ oxidoreductase, EC 1.5.1.12
   H2O + L-glutamic 5-semialdehyde zwitterion + NAD(+) <=> 2 H(+) + NADH(2-) + L-glutamate  (intracellular)
   Genes: NMB0401
   KEGG R00245

17. ATP:L-glutamate 5-phosphotransferase, EC 2.7.2.11
   ATP + L-glutamate <=> L-gamma-glutamyl phosphate(2-) + ADP  (intracellular)
   Genes: NMB1069 or MetaCyc_GHGG_1106_MONOMER
   KEGG R00239

18. L-glutamate-5-semialdehyde:NADP+ 5-oxidoreductase (phosphorylating), EC 1.2.1.41
   H(+) + L-gamma-glutamyl phosphate(2-) + NADPH <=> L-glutamic 5-semialdehyde zwitterion + NADP(+) + phosphate  (intracellular)
   Genes: NMB1068 or MetaCyc_GHGG_1105_MONOMER
   KEGG R03313

19. R03314
   H(+) + H2O + (S)-1-pyrroline-5-carboxylate <=> L-glutamic 5-semialdehyde zwitterion  (intracellular)
   KEGG R03314

20. L-Proline:NADP+ 5-oxidoreductase, EC 1.5.1.2
   2 H(+) + (S)-1-pyrroline-5-carboxylate + NADPH <=> L-proline + NADP(+)  (intracellular)
   Genes: NMB0055 or NMB0401 or MetaCyc_GHGG_56_MONOMER
   KEGG R01251

21. trans-4-Hydroxy-L-proline:NADP+ 5-oxidoreductase, EC 1.5.1.12, 1.5.1.2
   H(+) + H(+) + NADPH + 1-pyrroline-3-hydroxy-5-carboxylate <=> NADP(+) + trans-4-hydroxy-L-proline zwitterion  (intracellular)
   Genes: NMB0055
   KEGG R03293

22. trans-4-Hydroxy-L-proline:NAD+ 5-oxidoreductase, EC 1.5.1.12, 1.5.1.2
   H(+) + H(+) + NADH(2-) + 1-pyrroline-3-hydroxy-5-carboxylate <=> NAD(+) + trans-4-hydroxy-L-proline zwitterion  (intracellular)
   Genes: NMB0055
   KEGG R03291

23. trans-4-Hydroxy-L-proline:(acceptor) oxidoreductase, EC 1.5.-.-, 1.5.1.12, 1.5.99.8
   H(+) + FADH2 + 1-pyrroline-3-hydroxy-5-carboxylate <=> trans-4-hydroxy-L-proline zwitterion + FAD  (intracellular)
   Genes: NMB0055
   KEGG R03295

24. L-Proline:NAD+ 5-oxidoreductase, EC 1.5.1.2, 1.5.99.8
   H(+) + H(+) + NADH(2-) + (S)-1-pyrroline-5-carboxylate <=> L-proline + NAD(+)  (intracellular)
   Genes: NMB0055 or NMB0401
   KEGG R01248

25. L-1-Pyrroline-3-hydroxy-5-carboxylate:NAD+ oxidoreductase, EC 1.5.1.-, 1.5.1.12
   2 H2O + NAD(+) + 1-pyrroline-3-hydroxy-5-carboxylate <=> H(+) + NADH(2-) + 4-hydroxy-L-glutamate(1-)  (intracellular)
   Genes: NMB0401 or MetaCyc_GHGG_423_MONOMER
   KEGG R04444

26. L-1-Pyrroline-3-hydroxy-5-carboxylate:NADP+ oxidoreductase, EC 1.5.1.12
   2 H2O + NADP(+) + 1-pyrroline-3-hydroxy-5-carboxylate <=> H(+) + 4-hydroxy-L-glutamate(1-) + NADPH  (intracellular)
   Genes: NMB0401
   KEGG R04445

27. L-erythro-4-Hydroxyglutamate:NAD+ oxidoreductase, EC 1.5.1.12, 1.5.99.8
   H2O + L-4-hydroxyglutamate semialdehyde + NAD(+) <=> 2 H(+) + NADH(2-) + 4-hydroxy-L-glutamate(1-)  (intracellular)
   Genes: NMB0401
   KEGG R05051

28. N4-Acetylaminobutanal:NAD+ oxidoreductase, EC 1.2.1.3
   2 H(+) + NADH(2-) + 4-acetamidobutanoate <=> 4-acetamidobutanal + H2O + NAD(+)  (intracellular)
   Genes: MetaCyc_GHGG_1391_MONOMER
   KEGG R05050

29. N-succinyl-L-glutamate 5-semialdehyde:NAD+ oxidoreductase, EC 1.2.1.71
   2 H(+) + NADH(2-) + N-(3-carboxylatopropanoyl)-L-glutamate(3-) <=> N-succinyl-L-glutamic 5-semialdehyde(2-) + H2O + NAD(+)  (intracellular)
   Genes: MetaCyc_GHGG_1391_MONOMER
   KEGG R05049

30. N2-succinyl-L-ornithine:2-oxoglutarate 5-aminotransferase, EC 2.6.1.81
   N(2)-succinyl-L-ornithinate(1-) + 2-oxoglutarate <=> N-succinyl-L-glutamic 5-semialdehyde(2-) + L-glutamate  (intracellular)
   Genes: MetaCyc_GHGG_1409_MONOMER
   KEGG R04217

31. L-Glutamine amidohydrolase, EC 1.4.1.13, 1.4.7.1, 3.5.1.2, 3.5.1.38, 4.3.3.6, 6.3.5.4, 6.3.5.5
   H2O + L-glutamine zwitterion <=> NH4(+) + L-glutamate  (intracellular)
   Genes: NMB0359 or MetaCyc_GHGG_1905_MONOMER or MetaCyc_GHGG_1911_MONOMER
   KEGG R00256

32. N-succinyl-L-glutamate amidohydrolase, EC 3.5.1.96
   succinate(2-) + L-glutamate <=> N-(3-carboxylatopropanoyl)-L-glutamate(3-) + H2O  (intracellular)
   KEGG R00411

33. R07415, EC 1.4.3.-
   gamma-L-glutamylputrescinium(1+) + H2O + dioxygen <=> gamma-glutamyl-gamma-aminobutyraldehyde + NH4(+) + hydrogen peroxide  (intracellular)
   Genes: NMB0614
   KEGG R07415

34. 4-Guanidinobutanamide amidohydrolase, EC 3.5.1.4
   H2O + 4-guanidiniumylbutanamide(1+) <=> 4-guanidinobutanoic acid zwitterion + NH4(+)  (intracellular)
   Genes: MetaCyc_GHGG_1394_MONOMER
   KEGG R03180

35. ATP:carbamate phosphotransferase, EC 2.7.2.2
   2 H(+) + carbamoyl phosphate(2-) + ADP <=> CO(2) + NH4(+) + ATP  (intracellular)
   KEGG R00150

36. L-arginine carboxy-lyase (agmatine-forming), EC 4.1.1.19
   H(+) + L-argininium(1+) <=> CO(2) + agmatinium(2+)  (intracellular)
   Genes: NMB0468 or MetaCyc_GHGG_492_MONOMER
   KEGG R00566

37. Agmatine amidinohydrolase, EC 3.5.3.11
   H2O + agmatinium(2+) <=> urea + putrescine  (intracellular)
   Genes: NMB0469 or MetaCyc_GHGG_493_MONOMER
   KEGG R01157

38. S-adenosylmethioninamine:putrescine 3-aminopropyltransferase, EC 2.5.1.16
   H(+) + spermidine(3+) + 5'-S-methyl-5'-thioadenosine <=> putrescine + S-adenosylmethioninaminium  (intracellular)
   Genes: NMB0869 or MetaCyc_GHGG_900_MONOMER
   KEGG R01920

39. S-adenosylmethioninamine:spermidine 3-aminopropyltransferase, EC 2.5.1.16, 2.5.1.22
   H(+) + 5'-S-methyl-5'-thioadenosine + spermine(4+) <=> spermidine(3+) + S-adenosylmethioninaminium  (intracellular)
   Genes: NMB0869
   KEGG R02869

40. S-adenosyl-L-methionine carboxy-lyase [(5-deoxy-5-adenosyl)(3-aminopropyl)methylsulfonium-forming], EC 4.1.1.50
   H(+) + S-adenosyl-L-methionine <=> CO(2) + S-adenosylmethioninaminium  (intracellular)
   KEGG R00178

41. N2-succinyl-L-arginine iminohydrolase (decarboxylating), EC 2.6.1.69, 3.5.3.23
   2 H(+) + N(2)-(3-carboxylatopropionyl)-L-arginine(1-) + 2 H2O <=> N(2)-succinyl-L-ornithinate(1-) + CO(2) + 2 NH4(+)  (intracellular)
   KEGG R04189

42. L-proline:(acceptor) oxidoreductase, EC 1.5.99.8
   H(+) + AH2 + (S)-1-pyrroline-5-carboxylate <=> L-proline + an oxidized electron acceptor  (intracellular)
   Genes: NMB0401 or NMB0055
   KEGG R01253

43. R00135, EC 3.4.11.5
   H2O + a peptide <=> L-proline + a peptide  (intracellular)
   Genes: NMB0927
   KEGG R00135

44. N2-Acetyl-L-ornithine amidohydrolase, EC 3.5.1.14, 3.5.1.16
   H2O + N(2)-acetyl-L-ornithine zwitterion <=> L-ornithinium(1+) + acetate  (intracellular)
   Genes: NMB2005 or MetaCyc_GHGG_143_MONOMER
   KEGG R00669

45. ATP:N-acetyl-L-glutamate 5-phosphotransferase, EC 2.7.2.8
   ATP + N-acetyl-L-glutamate(2-) <=> N-acetyl-L-gamma-glutamyl phosphate(3-) + ADP  (intracellular)
   Genes: NMB1074 or MetaCyc_GHGG_1111_MONOMER
   KEGG R02649

Genes: NMB2129, MetaCyc_GHGG_2194_MONOMER, NMB0637, MetaCyc_GHGG_663_MONOMER, NMB1476, NMB1710, NMB0540, MetaCyc_GHGG_1516_MONOMER, MetaCyc_GHGG_1765_MONOMER, NMB0359, MetaCyc_GHGG_381_MONOMER, NMB0401, MetaCyc_GHGG_423_MONOMER, NMB0869, MetaCyc_GHGG_900_MONOMER, NMB1573, MetaCyc_GHGG_1614_MONOMER, NMB1876, NMB2005, MetaCyc_GHGG_1932_MONOMER, MetaCyc_GHGG_2062_MONOMER, NMB1074, MetaCyc_GHGG_1111_MONOMER, NMB1787, MetaCyc_GHGG_1842_MONOMER, NMB1371, MetaCyc_GHGG_1409_MONOMER, NMB0055, MetaCyc_GHGG_56_MONOMER, NMB0927, NMB1394, NMB0468, MetaCyc_GHGG_492_MONOMER, NMB0469, MetaCyc_GHGG_493_MONOMER, NMB1069, MetaCyc_GHGG_1106_MONOMER, NMB1068, MetaCyc_GHGG_1105_MONOMER, NMB0614, MetaCyc_GHGG_1905_MONOMER, MetaCyc_GHGG_1911_MONOMER, MetaCyc_GHGG_143_MONOMER, MetaCyc_GHGG_1394_MONOMER, MetaCyc_GHGG_1391_MONOMER